Organism: Rattus norvegicus
Category: Metabolic

Summary
A triglyceride (TG, triacylglycerol, TAG, or triacylglyceride) is an ester derived from glycerol and three fatty acids. Triglycerides are the main constituents of body fat in humans and other animals, as well as vegetable fat. They are also present in the blood to enable the bidirectional transference of adipose fat and blood glucose from the liver, and are a major component of human skin oils (Wikipedia). De novo biosynthesis of triglycerides is also known as the phosphatidic acid pathway, and it is mainly associated with the liver and adipose tissue. All membrane-localized enzymes are coloured dark green in the image. First, dihydroxyacetone phosphate (or glycerone phosphate) from glycolysis is used by the cytosolic enzyme glycerol-3-phosphate dehydrogenase [NAD(+)] to synthesize sn-glycerol 3-phosphate. Second, the mitochondrial outer membrane enzyme glycerol-3-phosphate acyltransferase esterifies an acyl-group to the sn-1 position of sn-glycerol 3-phosphate to form 1-acyl-sn-glycerol 3-phosphate (lysophosphatidic acid or LPA). The next three steps are localized to the endoplasmic reticulum membrane. The enzyme 1-acyl-sn-glycerol-3-phosphate acyltransferase converts LPA into phosphatidic acid (1,2-diacyl-sn-glycerol 3-phosphate) by esterifying an acyl-group to the sn-2 position of the glycerol backbone. Next, magnesium-dependent phosphatidate phosphatase catalyzes the conversion of phosphatidic acid into diacylglycerol. Last, the enzyme diacylglycerol O-acyltransferase synthesizes triacylglycerol from diacylglycerol and a fatty acyl-CoA.

Reactions and transport
1. NADH + Dihydroxyacetone phosphate + Hydrogen Ion => NAD + Glycerol 3-phosphate; catalyst: Glycerol-3-phosphate dehydrogenase [NAD(+)], cytoplasmic (Gpd1l)
2. Tetradecanoyl-CoA + Glycerol 3-phosphate => Coenzyme A + LPA(14:0/0:0); catalyst: Glycerol-3-phosphate acyltransferase 2, mitochondrial (Gpat2)
3. Transport: LPA(14:0/0:0) [Mitochondrial Outer Membrane] => LPA(14:0/0:0) [Endoplasmic Reticulum Membrane]
4. LPA(14:0/0:0) + gamma-Linolenoyl-CoA => Coenzyme A + PA(14:0/18:3(6Z,9Z,12Z)); catalyst: 1-acylglycerol-3-phosphate O-acyltransferase 1
5. Water + PA(14:0/18:3(6Z,9Z,12Z)) => DG(14:0/18:3(6Z,9Z,12Z)/0:0) + Phosphate; catalyst: Lipin 2
6. DG(14:0/18:3(6Z,9Z,12Z)/0:0) + Dihomo-gamma-Linolenoyl-CoA => Coenzyme A + TG(14:0/18:3(6Z,9Z,12Z)/20:3(8Z,11Z,14Z)); catalyst: Diacylglycerol O-acyltransferase (Dgat1)

Linked pathways
Glycolysis via Dihydroxyacetone phosphate

Proteins
Glycerol-3-phosphate dehydrogenase [NAD(+)] (Gpd1l, D3ZAP9); Glycerol-3-phosphate acyltransferase 2, mitochondrial (Gpat2, D3ZI76); 1-acylglycerol-3-phosphate O-acyltransferase 1; Lipin 2; Diacylglycerol O-acyltransferase 1 (Dgat1, Q9ERM3)

Metabolites
Coenzyme A; DG(14:0/18:3(6Z,9Z,12Z)/0:0); Dihomo-gamma-Linolenoyl-CoA; Dihydroxyacetone phosphate; Glycerol 3-phosphate; Hydrogen Ion; LPA(14:0/0:0); NAD; NADH; PA(14:0/18:3(6Z,9Z,12Z)); Phosphate; TG(14:0/18:3(6Z,9Z,12Z)/20:3(8Z,11Z,14Z)); Tetradecanoyl-CoA; Water; gamma-Linolenoyl-CoA

Pathway: De Novo Triacylglycerol Biosynthesis TG(14:0/18:3(6Z,9Z,12Z)/20:3(8Z,11Z,14Z)) (SMP0088147, PW089166)